1911679.3 (emmamglass/ProbioticsAndWomensHealth): Glycolysis / Gluconeogenesis
Organism: Veillonella infantium
21 reactions and 26 genes.
The model file names no subsystems; reactions are grouped by the subsystem or pathway that their identifiers have in BiGG, VMH, KEGG or MetaCyc, so a group may be only a fragment of its pathway.
Identifiers like vdn:NCTC11831_00804 are KEGG genes, often of other species, which seem to stand in for this genome's matching genes.

1. 3-PGK (rxn38257_c), EC 2.7.2.3
   3-Phosphoglycerate + ATP ⇌ 1,3-Bisphospho-D-glycerate + ADP  (cytosol)
   Genes: vdn:NCTC11831_00804 or dsd:GD606_04755

2. 3-phosphoglyceraldehyde dehydrogenase (rxn38113_c), EC 1.2.1.12, 1.2.1.59
   NAD + Phosphate + Glyceraldehyde3-phosphate ⇌ NADH + H+ + 1,3-Bisphospho-D-glycerate  (cytosol)
   Genes: vdn:NCTC11831_00803

3. RXN-6182 (rxn38399_c), EC 5.3.1.9
   6-O-phosphonato-alpha-D-glucopyranose ⇌ 6-O-phosphonato-beta-D-fructofuranose  (cytosol)
   Genes: vdn:NCTC11831_01280

4. D-fructose 1,6-diphosphatase (rxn30665_c), EC 3.1.3.11
   1,6-di-O-phosphonato-beta-D-fructofuranose + H2O ⇌ Phosphate + 6-O-phosphonato-beta-D-fructofuranose  (cytosol)
   Genes: vdn:NCTC11831_01424

5. 6-phosphofructokinase (rxn38004_c), EC 2.7.1.11
   ATP + 6-O-phosphonato-beta-D-fructofuranose ⇌ ADP + H+ + 1,6-di-O-phosphonato-beta-D-fructofuranose  (cytosol)
   Genes: vdn:NCTC11831_00821

6. 1,6-Diphosphofructose aldolase (rxn38097_c), EC 4.1.2.13
   1,6-di-O-phosphonato-beta-D-fructofuranose ⇌ Glycerone-phosphate + Glyceraldehyde3-phosphate  (cytosol)
   Genes: vrm:44547418_01220

7. Triosephosphate Isomerase (rxn33035_c), EC 5.3.1.1
   Glyceraldehyde3-phosphate ⇌ Glycerone-phosphate  (cytosol)
   Genes: vdn:NCTC11831_00805

8. Phosphoglucomutase (rxn33867_c), EC 5.4.2.2, 5.4.2.5
   Glucose-1-phosphate ⇌ D-glucose-6-phosphate  (cytosol)
   Genes: salx:SALLE_v1c03860 or vdn:NCTC11831_01672

9. Glucose-6-Phosphate Isomerase (rxn34220_c), EC 5.1.3.15, 5.3.1.9
   D-glucose-6-phosphate ⇌ beta-D-Glucose 6-phosphate  (cytosol)
   Genes: vdn:NCTC11831_01280

10. Glucose-6-Phosphate Isomerase (rxn33486_c), EC 5.3.1.9
   beta-D-Glucose 6-phosphate ⇌ D-fructose-6-phosphate  (cytosol)
   Genes: vdn:NCTC11831_01280

11. ATP:oxaloacetate carboxy-lyase (transphosphorylating) (rxn35519_c), EC 4.1.1.49
   ATP + Oxaloacetate ⇌ ADP + CO2 + Phosphoenolpyruvate  (cytosol)
   Genes: vdn:NCTC11831_00194

12. ATP:pyruvate 2-O-phosphotransferase (rxn35242_c), EC 2.7.1.40
   ADP + Phosphoenolpyruvate + H+ ⇌ ATP + Pyruvate  (cytosol)
   Genes: vdn:NCTC11831_01515

13. pyruvate synthase (rxn35453_c), EC 1.2.7.-, 1.2.7.1
   CoA + Pyruvate + 2 Oxidizedferredoxin ⇌ CO2 + Acetyl-CoA + H+ + 2 Reducedferredoxin  (cytosol)
   Genes: vat:B7L28_07425 or vdn:NCTC11831_01501 or vdn:NCTC11831_01579

14. Acetate--Coa Ligase (Adp-Forming) (rxn31758_c), EC 6.2.1.13
   ATP + CoA + Acetate ⇌ ADP + Phosphate + Acetyl-CoA  (cytosol)
   Genes: mez:Mtc_1391

15. pyruvate dehydrogenase E1 component alpha subunit (rxn31361_c), EC 1.2.4.1, 2.2.1.6, 4.1.1.1
   Pyruvate + TPP + H+ → CO2 + 2-Hydroxyethyl-ThPP  (cytosol)
   Genes: vdn:NCTC11831_01545 or vdn:NCTC11831_00509 or vdn:NCTC11831_00508 or vdn:NCTC11831_01546

16. (S)-Lactate:NAD+ oxidoreductase (rxn34240_c), EC 1.1.1.27
   L-Lactate + NAD ⇌ NADH + Pyruvate + H+  (cytosol)
   Genes: vdn:NCTC11831_01442

17. 14-3-2-protein (rxn37953_c), EC 4.2.1.11
   2-Phospho-D-glycerate ⇌ H2O + Phosphoenolpyruvate  (cytosol)
   Genes: vdn:NCTC11831_00807

18. 2-Phospho-D-glycerate 2,3-phosphomutase (rxn35234_c), EC 5.4.2.1, 5.4.2.11, 5.4.2.12
   3-Phosphoglycerate ⇌ 2-Phospho-D-glycerate  (cytosol)
   Genes: vdn:NCTC11831_00806

19. Enzyme N6-(Dihydrolipoyl)Lysine:Nad+ Oxidoreductase; Dihydrolipoyl Dehydrogenase (rxn31329_c), EC 1.8.1.4
   Dihydrolipoamide-E + NAD ⇌ Enzyme N6-(lipoyl)lysine + NADH + H+  (cytosol)
   Genes: tpe:Tpen_1824

20. ALCOHOL-DEHYDROG-RXN (rxn38034_c), EC 1.1.1.1, 1.1.1.71
   Ethanol + NAD ⇌ NADH + H+ + Acetaldehyde  (cytosol)
   Genes: toc:Toce_0214

21. Aldehyde Dehydrogenase, Putative (Aldh) (rxn31362_c), EC 1.2.1.3, 1.2.1.5
   H2O + NAD + Acetaldehyde ⇌ NADH + Acetate + 2 H+  (cytosol)
   Genes: vdn:NCTC11831_01493

Genes: vdn:NCTC11831_00805, vdn:NCTC11831_00804, dsd:GD606_04755, vdn:NCTC11831_01280, vdn:NCTC11831_01424, mez:Mtc_1391, salx:SALLE_v1c03860, vdn:NCTC11831_01672, vdn:NCTC11831_01515, vdn:NCTC11831_00194, vdn:NCTC11831_00806, tpe:Tpen_1824, vat:B7L28_07425, vdn:NCTC11831_01501, vdn:NCTC11831_01579, vdn:NCTC11831_00803, vdn:NCTC11831_00821, vrm:44547418_01220, vdn:NCTC11831_01545, vdn:NCTC11831_00509, vdn:NCTC11831_00508, vdn:NCTC11831_01546, vdn:NCTC11831_00807, vdn:NCTC11831_01442, toc:Toce_0214, vdn:NCTC11831_01493